Phenylalanine, tyrosine and tryptophan biosynthesis in an organism or community that the file does not name
Subsystem of Streptococcus_29 (cgj-tang/MAMBO_MCMC_run), a genome-scale metabolic model of an organism or community that the file does not name. It holds 17 reactions and 17 genes.
The model file names no subsystems; reactions are grouped by the subsystem or pathway that their identifiers have in BiGG, VMH, KEGG or MetaCyc, so a group may be only a fragment of its pathway.

1. Phosphoenolpyruvate:D-erythrose-4-phosphate (rxn01332_c0), EC 2.5.1.54, 4.1.2.15
   H2O + Phosphoenolpyruvate + D-Erythrose4-phosphate → Phosphate + H+ + DAHP  (cytosol_0)
   Genes: unknown gene and ((kb|g.1090.peg.1393) or (kb|g.1090.peg.1082)) and unknown gene

2. 2-Dehydro-3-deoxy-D-arabino-heptonate 7-phosphate phosphate-lyase (rxn02212_c0), EC 4.2.3.4
   DAHP → Phosphate + H+ + 5-Dehydroquinate  (cytosol_0)
   Genes: kb|g.1090.peg.1860

3. 3-Dehydroquinate hydro-lyase (rxn02213_c0), EC 4.2.1.10
   5-Dehydroquinate → H2O + 3-Dehydroshikimate  (cytosol_0)
   Genes: kb|g.1090.peg.1953

4. Shikimate:NADP+ 5-oxidoreductase (rxn01740_c0), EC 1.1.1.25, 1.1.1.282
   NADP + Shikimate ⇌ NADPH + H+ + 3-Dehydroshikimate  (cytosol_0)
   Genes: kb|g.1090.peg.1195

5. Prephenate hydro-lyase (decarboxylating) (rxn01000_c0), EC 4.2.1.51, 4.2.1.91
   H+ + Prephenate → H2O + CO2 + Phenylpyruvate  (cytosol_0)
   Genes: kb|g.1090.peg.1865

6. Prephenate:NADP+ oxidoreductase(decarboxylating) (rxn01269_c0), EC 1.3.1.13
   NADP + Prephenate → NADPH + CO2 + p-hydroxyphenylpyruvate  (cytosol_0)
   Genes: kb|g.1090.peg.1062

7. ATP:shikimate 3-phosphotransferase (rxn01739_c0), EC 2.7.1.71
   ATP + Shikimate ⇌ ADP + 3-phosphoshikimate  (cytosol_0)
   Genes: kb|g.1090.peg.1043

8. Phosphoenolpyruvate:3-phosphoshikimate (rxn02476_c0), EC 2.5.1.19
   Phosphoenolpyruvate + 3-phosphoshikimate ⇌ Phosphate + H+ + 5-O--1-Carboxyvinyl-3-phosphoshikimate  (cytosol_0)
   Genes: kb|g.1090.peg.1211

9. 5-O-(1-Carboxyvinyl)-3-phosphoshikimate phosphate-lyase (rxn01255_c0), EC 4.2.3.5
   5-O--1-Carboxyvinyl-3-phosphoshikimate → Phosphate + H+ + Chorismate  (cytosol_0)
   Genes: kb|g.1090.peg.1448

10. Chorismate pyruvate-lyase (amino-accepting) (rxn00726_c0), EC 4.1.3.27
   NH3 + Chorismate → H2O + Pyruvate + H+ + Anthranilate  (cytosol_0)
   Genes: (kb|g.1090.peg.1204) and (kb|g.1090.peg.1088)

11. N-(5-Phospho-D-ribosyl)anthranilate:pyrophosphate (rxn00791_c0), EC 2.4.2.18
   Anthranilate + PRPP → PPi + N-5-phosphoribosyl-anthranilate  (cytosol_0)
   Genes: kb|g.1090.peg.1747

12. N-(5-Phospho-beta-D-ribosyl)anthranilate ketol-isomerase (rxn02508_c0), EC 5.3.1.24
   N-5-phosphoribosyl-anthranilate ⇌ 1-(2-carboxyphenylamino)-1-deoxyribulose 5-phosphate  (cytosol_0)
   Genes: kb|g.1090.peg.1150

13. 1-(2-Carboxyphenylamino)-1-deoxy-D-ribulose-5-phosphate (rxn02507_c0), EC 4.1.1.48
   H+ + 1-(2-carboxyphenylamino)-1-deoxyribulose 5-phosphate → H2O + CO2 + Indoleglycerol phosphate  (cytosol_0)
   Genes: kb|g.1090.peg.1966

14. (1S,2R)-1-C-(indol-3-yl)glycerol 3-phosphate (rxn01682_c0), EC 4.1.2.8, 4.2.1.20
   Indoleglycerol phosphate ⇌ Glyceraldehyde3-phosphate + indol  (cytosol_0)
   Genes: (kb|g.1090.peg.1874) and (kb|g.1090.peg.1452)

15. L-Serine hydro-lyase (adding indoleglycerol-phosphate) (rxn00474_c0), EC 4.2.1.122, 4.2.1.20
   L-Serine + indol → H2O + L-Tryptophan  (cytosol_0)
   Genes: (kb|g.1090.peg.1874) and (kb|g.1090.peg.1452)

16. Chorismate pyruvate-lyase (amino-accepting) (rxn00727_c0), EC 4.1.3.27
   L-Glutamine + Chorismate → Pyruvate + L-Glutamate + H+ + Anthranilate  (cytosol_0)
   Genes: (kb|g.1090.peg.1204) and (kb|g.1090.peg.1088)

17. Prephenate:NAD+ oxidoreductase(decarboxylating) (rxn01268_c0), EC 1.3.1.12
   NAD + Prephenate → NADH + CO2 + p-hydroxyphenylpyruvate  (cytosol_0)
   Genes: kb|g.1090.peg.1062

Genes: kb|g.1090.peg.1860, kb|g.1090.peg.1393, kb|g.1090.peg.1082, kb|g.1090.peg.1874, kb|g.1090.peg.1452, kb|g.1090.peg.1966, kb|g.1090.peg.1953, kb|g.1090.peg.1865, kb|g.1090.peg.1204, kb|g.1090.peg.1088, kb|g.1090.peg.1448, kb|g.1090.peg.1211, kb|g.1090.peg.1062, kb|g.1090.peg.1043, kb|g.1090.peg.1150, kb|g.1090.peg.1195, kb|g.1090.peg.1747